Valine, leucine and isoleucine biosynthesis in [Clostridium] sp. 44 14 & CAG:277 (metagenomic species pangenome msp_0247)
Subsystem of Gut microbiome atlas model msp_0247, a genome-scale metabolic model of [Clostridium] sp. 44 14 & CAG:277 (metagenomic species pangenome msp_0247). It holds 12 reactions.
The model file names no subsystems; reactions are grouped by the subsystem or pathway that their identifiers have in BiGG, VMH, KEGG or MetaCyc, so a group may be only a fragment of its pathway.

- NADH + CO2 + 2-Oxobutyrate <-> NAD + D-erythro-3-Methylmalate in the cytosol. rxn00735 (EC 1.1.1.85), no gene assigned.
- H2O + Citraconate <-> D-erythro-3-Methylmalate in the cytosol. rxn02751, no gene assigned.
- H2O + Acetyl-CoA + 3-Methyl-2-oxobutanoate -> CoA + H+ + 2-Isopropylmalate in the cytosol. 3-Carboxy-3-hydroxy-4-methylpentanoate 3-methyl-2-oxobutanoate-lyase (EC 2.3.3.13, 4.1.3.12), no gene assigned.
- 2-Isopropylmalate <-> H2O + 2-Isopropylmaleate in the cytosol. 2-Isopropylmalate hydro-lyase (EC 4.2.1.33), no gene assigned.
- 3-Isopropylmalate <-> H2O + 2-Isopropylmaleate in the cytosol. 3-Isopropylmalate hydro-lyase (EC 4.2.1.33), no gene assigned.
- D-Citramalate <-> H2O + Citraconate in the cytosol. (R)-2-Methylmalate hydro-lyase (EC 4.2.1.35), no gene assigned.
- NAD + 3-Isopropylmalate <-> NADH + H+ + 2-isopropyl-3-oxosuccinate in the cytosol. 3-Isopropylmalate:NAD+ oxidoreductase (EC 1.1.1.85), no gene assigned.
- NADPH + H+ + 2-Oxo-3-hydroxyisovalerate -> NADP + 2,3-Dihydroxy-isovalerate in the cytosol. (R)-2,3-Dihydroxy-3-methylbutanoate:NADP+ oxidoreductase (EC 1.1.1.86), no gene assigned.
- Pyruvate + H+ + 2-Oxobutyrate -> CO2 + 2-Aceto-2-hydroxybutanoate in the cytosol. 2-aceto-2-hydroxybutanoate synthase (EC 4.1.3.18), no gene assigned.
- 2-Aceto-2-hydroxybutanoate <-> (R)-3-Hydroxy-3-methyl-2-oxopentanoate in the cytosol. (S)-2-Aceto-2-hydroxybutanoate:NADP+ oxidoreductase (isomerizing) (EC 1.1.1.86, 5.4.99.3), no gene assigned.
- NADPH + H+ + (R)-3-Hydroxy-3-methyl-2-oxopentanoate -> NADP + 2,3-Dihydroxy-3-methylvalerate in the cytosol. (R)-2,3-Dihydroxy-3-methylpentanoate:NADP+ oxidoreductase (EC 1.1.1.86), no gene assigned.
- 2,3-Dihydroxy-3-methylvalerate -> H2O + 3MOP in the cytosol. (R)-2,3-Dihydroxy-3-methylpentanoate hydro-lyase (EC 4.2.1.9), no gene assigned.